Brevundimonas-naejangsanensis (paromita98/RECONSTRUCTION-OF-GENOME-SCALE-METABOLIC-MODEL): TCA cycle IV (2-oxoglutarate decarboxylase)
Organism: Brevundimonas naejangsanensis
27 reactions and 9 genes.

1. (S)-malate:NAD+ oxidoreductase, EC 1.1.1.37
   NAD + L-Malate <-> H+ + NADH + Oxaloacetate  (cytosol)
   Genes: NZ_CP032707_1_1046456_1045521

2. acetyl-CoA:oxaloacetate C-acetyltransferase (thioester-hydrolysing), EC 2.3.3.3, 2.3.3.16, 2.3.3.1, 4.1.3.7
   H2O + Acetyl-CoA + Oxaloacetate -> H+ + CoA + Citrate  (cytosol)

3. citrate hydroxymutase, EC 4.2.1.3, 4.2.1.4
   Citrate <-> Isocitrate  (cytosol)

4. Isocitrate:NADP+ oxidoreductase (decarboxylating), EC 1.1.1.42
   NADP + Isocitrate -> CO2 + NADPH + 2-Oxoglutarate  (cytosol)

5. 2-Oxoglutarate carboxy-lyase, EC 4.1.1.71
   H+ + 2-Oxoglutarate -> CO2 + 4-Oxobutanoate  (cytosol)
   Genes: NZ_CP032707_1_1284539_1282872 or NZ_CP032707_1_1475102_1473600

6. Succinate-semialdehyde:NADP+ oxidoreductase, EC 1.2.1.79
   H2O + NADP + 4-Oxobutanoate -> 2 H+ + NADPH + Succinate  (cytosol)
   Genes: NZ_CP032707_1_1326563_1327969 or NZ_CP032707_1_1634255_1632834 or NZ_CP032707_1_2027295_2025856

7. fumarate reductase complex (i.e. FRD, involved in anaerobic respiration, repressed in aerobic respiration), EC 1.3.5.1
   Succinate + Ubiquinone-8 -> Fumarate + Ubiquinol-8  (cytosol)
   Genes: NZ_CP032707_1_1048749_1050530 or NZ_CP032707_1_1050633_1051313

8. (S)-malate hydro-lyase (fumarate-forming), EC 4.2.1.2
   L-Malate <-> H2O + Fumarate  (cytosol)
   Genes: NZ_CP032707_1_2383937_2382564

9. fumarate reductase, EC 1.3.5.1
   Fumarate + Menaquinol 8 -> Succinate + Menaquinone 8  (cytosol)
   Genes: NZ_CP032707_1_1048749_1050530 or NZ_CP032707_1_1050633_1051313

10. Succinic dehydrogenase, EC 1.3.5.1
   Succinate + Ubiquinone-6 -> Fumarate + Ubiquinol-6  (cytosol)
   Genes: NZ_CP032707_1_1048749_1050530 or NZ_CP032707_1_1050633_1051313

11. fumarate reductase, EC 1.3.5.1
   Fumarate + 2-Demethylmenaquinol 8 -> Succinate + 2-Demethylmenaquinone 8  (cytosol)
   Genes: NZ_CP032707_1_1048749_1050530 or NZ_CP032707_1_1050633_1051313

12. succinate dehydrogenase (menaquinol 7:0 proton), EC 1.3.5.1
   Fumarate [cytosol] + mql7 [extracellular space] <-> Succinate [cytosol] + Menaquinone 7 [extracellular space]
   Genes: NZ_CP032707_1_1048749_1050530 or NZ_CP032707_1_1050633_1051313

13. succinate dehydrogenase (methylmenaquinol 7: 0proton), EC 1.3.5.1
   Fumarate [cytosol] + methymenaquinol 7 [extracellular space] -> Succinate [cytosol] + methylmenaquinone 7 [extracellular space]
   Genes: NZ_CP032707_1_1048749_1050530 or NZ_CP032707_1_1050633_1051313

14. menaquinone biosynthesis protein-related, EC 4.1.1.71
   H+ + 2-Oxoglutarate + Isochorismate -> CO2 + Pyruvate + SHCHC  (cytosol)
   Genes: NZ_CP032707_1_1284539_1282872 or NZ_CP032707_1_1475102_1473600

15. Isocitrate:NADP+ oxidoreductase (decarboxylating), EC 1.1.1.42
   NADP + Isocitrate <-> H+ + NADPH + Oxalosuccinate  (cytosol)

16. oxalosuccinate carboxy-lyase (2-oxoglutarate-forming), EC 1.1.1.42
   H+ + Oxalosuccinate -> CO2 + 2-Oxoglutarate  (cytosol)

17. Isocitrate:NADP+ oxidoreductase, EC 1.1.1.42
   NADP + D-threo-Isocitric acid <-> H+ + NADPH + Oxalosuccinate  (cytosol)

18. Isocitrate:NADP+ oxidoreductase, EC 1.1.1.42
   NADP + D-erythro-Isocitric acid <-> H+ + NADPH + Oxalosuccinate  (cytosol)

19. isocitrate hydro-lyase (cis-aconitate-forming), EC 4.2.1.3, 4.2.1.4
   Isocitrate <-> H2O + cis-Aconitate  (cytosol)

20. citrate hydro-lyase (cis-aconitate-forming), EC 4.2.1.3, 4.2.1.4
   Citrate <-> H2O + cis-Aconitate  (cytosol)

21. isocitrate hydro-lyase (cis-aconitate-forming), EC 4.2.1.3, 4.2.1.4
   D-threo-Isocitric acid <-> H2O + cis-Aconitate  (cytosol)

22. isocitrate hydro-lyase (cis-aconitate-forming), EC 4.2.1.3, 4.2.1.4
   D-erythro-Isocitric acid <-> H2O + cis-Aconitate  (cytosol)

23. citrate hydroxymutase, EC 4.2.1.3, 4.2.1.4
   Citrate <-> D-threo-Isocitric acid  (cytosol)

24. Isocitrate:NADP+ oxidoreductase (decarboxylating), EC 1.1.1.42
   NADP + D-threo-Isocitric acid -> CO2 + NADPH + 2-Oxoglutarate  (cytosol)

25. citrate hydroxymutase, EC 4.2.1.3, 4.2.1.4
   Citrate <-> D-erythro-Isocitric acid  (cytosol)

26. Isocitrate:NADP+ oxidoreductase (decarboxylating), EC 1.1.1.42
   NADP + D-erythro-Isocitric acid -> CO2 + NADPH + 2-Oxoglutarate  (cytosol)

27. alpha-ketoglutarate decarboxylase, EC 4.1.1.71
   CO2 + Succinatesemialdehyde-thiamindiphosphateanion -> H+ + TPP + 2-Oxoglutarate  (cytosol)
   Genes: NZ_CP032707_1_1284539_1282872 or NZ_CP032707_1_1475102_1473600

Genes: NZ_CP032707_1_1284539_1282872, NZ_CP032707_1_1475102_1473600, NZ_CP032707_1_1046456_1045521, NZ_CP032707_1_1326563_1327969, NZ_CP032707_1_1634255_1632834, NZ_CP032707_1_2027295_2025856, NZ_CP032707_1_2383937_2382564, NZ_CP032707_1_1048749_1050530, NZ_CP032707_1_1050633_1051313